Cardiolipin Biosynthesis CL(10:0/14:0/20:1(13Z)/22:1(9Z)) (PW004219)

Organism: Saccharomyces cerevisiae S288C
Source: YMDB

Reactions of these enzymes among the pathway's metabolites:
1. PA(10:0/14:0) + Hydrogen Ion + Cytidine triphosphate => Pyrophosphate + CDP-DG(10:0/14:0); enzyme: Phosphatidate cytidylyltransferase (CDS1), Phosphatidate cytidylyltransferase, mitochondrial (TAM41)
2. CDP-DG(10:0/14:0) + Glycerol 3-phosphate => PGP(16:0/16:0) + Hydrogen Ion + Cytidine monophosphate; enzyme: CDP-diacylglycerol--glycerol-3-phosphate 3-phosphatidyltransferase (PGS1)
3. PGP(16:0/16:0) + water => phosphate + PG(16:0/16:0); enzyme: Phosphatidylglycerophosphatase GEP4, mitochondrial (GEP4)
4. PG(16:0/16:0) + CDP-DG(20:1(13Z)/22:1(9Z)) => Cytidine monophosphate + Hydrogen Ion + CL(10:0/14:0/20:1(13Z)/22:1(9Z)); enzyme: Cardiolipin synthase (CRD1)
5. CL(10:0/14:0/20:1(13Z)/22:1(9Z)) => 1-MLCL(0:0/10:0/14:0/20:1(13Z)); enzyme: Cld1p (N1P9W4)
6. 2-MLCL(16:0/16:0/16:0/0:0) => CL(10:0/14:0/20:1(13Z)/22:1(9Z)); enzyme: Taz1p (N1NWI7)

Proteins:
Probable 1-acyl-sn-glycerol-3-phosphate acyltransferase (SLC1, YDL052C, P33333); Glycerol-3-phosphate O-acyltransferase 1 (GPT1, YBL011W, P32784); Glycerol-3-phosphate O-acyltransferase 2 (GPT2, YKR067W, P36148); Lysophospholipid acyltransferase (ALE1, YOR175C, Q08548); CDP-diacylglycerol--glycerol-3-phosphate 3-phosphatidyltransferase (PGS1, YCL004W, P25578); Phosphatidate cytidylyltransferase (CDS1, YBR029C, P38221); Cardiolipin synthase (CRD1, YDL142C, Q07560); Lipase 5 (TGL5, YOR081C, Q12043); Lipase 4 (TGL4, YKR089C, P36165); Phosphatidylglycerophosphatase GEP4, mitochondrial (GEP4, YHR100C, P38812); Taz1p (N1NWI7); Cld1p (N1P9W4); Mitochondrial distribution and morphology protein 35 (MDM35, YKL053C-A, O60200); Mitochondrial distribution and morphology protein 10 (MDM10, YAL010C, P18409); Maintenance of mitochondrial morphology protein 1 (MMM1, YLL006W, P41800); Mitochondrial distribution and morphology protein 34 (MDM34, YGL219C, P53083); Phosphatidate cytidylyltransferase, mitochondrial (TAM41, YGR046W, P53230); Protein UPS1, mitochondrial (UPS1, YLR193C, Q05776); Lysophosphatidic acid:oleoyl-CoA acyltransferase 1 (LOA1, YPR139C, Q06508); Mitochondrial distribution and morphology protein 12 (MDM12, YOL009C, Q92328)

Metabolites:
Coenzyme A; Glycerol 3-phosphate; Pyrophosphate; LPA(16:0/0:0); Cytidine triphosphate; Palmityl-CoA; Dihydroxyacetone phosphate; Cytidine monophosphate; NADPH; NADP; hexadec-2-enoyl-CoA; palmitoyl-CoA; hydron; water; phosphate; PA(16:0/16:1(9Z)); CL(10:0/14:0/20:1(13Z)/22:1(9Z)); 1-MLCL(0:0/10:0/14:0/20:1(13Z)); 2-MLCL(16:0/16:0/16:0/0:0); CDP-DG(10:0/14:0); CDP-DG(20:1(13Z)/22:1(9Z)); PA(10:0/14:0); PGP(16:0/16:0); PG(16:0/16:0); Glycerone phosphate